Cardiolipin Biosynthesis CL(16:1(9Z)/16:1(9Z)/20:4(5Z,8Z,11Z,14Z)/16:0) (SMP0027563, PW028440)

Organism: Homo sapiens
Category: Metabolite Pathway / Metabolic

Description:
Cardiolipin (CL) is an important component of the inner mitochondrial membrane where it constitutes about 20% of the total lipid composition. It is essential for the optimal function of numerous enzymes that are involved in mitochondrial energy metabolism. (Wikipedia) Cardiolipin biosynthesis occurs mainly in the mitochondria, but there also exists an alternative synthesis route for CDP-diacylglycerol that takes place in the endoplasmic reticulum. This second route may supplement this pathway. All membrane-localized enzymes are coloured dark green in the image. First, dihydroxyacetone phosphate (or glycerone phosphate) from glycolysis is used by the cytosolic enzyme glycerol-3-phosphate dehydrogenase [NAD(+)] to synthesize sn-glycerol 3-phosphate. Second, the mitochondrial outer membrane enzyme glycerol-3-phosphate acyltransferase esterifies an acyl-group to the sn-1 position of sn-glycerol 3-phosphate to form 1-acyl-sn-glycerol 3-phosphate (lysophosphatidic acid or LPA). Third, the enzyme 1-acyl-sn-glycerol-3-phosphate acyltransferase converts LPA into phosphatidic acid (PA or 1,2-diacyl-sn-glycerol 3-phosphate) by esterifying an acyl-group to the sn-2 position of the glycerol backbone. PA is then transferred to the inner mitochondrial membrane to continue cardiolipin synthesis. Fourth, magnesium-dependent phosphatidate cytidylyltransferase catalyzes the conversion of PA into CDP-diacylglycerol. Fifth, CDP-diacylglycerol--glycerol-3-phosphate 3-phosphatidyltransferase synthesizes phosphatidylglycerophosphate (PGP). Sixth, phosphatidylglycerophosphatase and protein-tyrosine phosphatase dephosphorylates PGP to form phosphatidylglycerol (PG). Last, cardiolipin synthase catalyzes the synthesis of cardiolipin by transferring a phosphatidyl group from a second CDP-diacylglycerol to PG. It requires a divalent metal cation cofactor.

Proteins:
Phosphatidate cytidylyltransferase 2 (CDS2, O95674); Cardiolipin synthase (CRLS1, Q9UJA2); CDP-diacylglycerol--glycerol-3-phosphate 3-phosphatidyltransferase, mitochondrial (PGS1, Q32NB8); Glycerol-3-phosphate acyltransferase 1, mitochondrial (GPAM, Q9HCL2); Glycerol-3-phosphate dehydrogenase [NAD(+)], cytoplasmic (GPD1, P21695); Phosphatidylglycerophosphatase and protein-tyrosine phosphatase 1 (PTPMT1, Q8WUK0); 1-acyl-sn-glycerol-3-phosphate acyltransferase epsilon (AGPAT5, Q9NUQ2)

Metabolites:
CDP-DG(16:1(9Z)/16:1(9Z)); CDP-DG(20:4(5Z,8Z,11Z,14Z)/16:0); CL(16:1(9Z)/16:1(9Z)/20:4(5Z,8Z,11Z,14Z)/16:0); Coenzyme A; Cytidine monophosphate; Cytidine triphosphate; Dihydroxyacetone phosphate; Glycerol 3-phosphate; Hydrogen Ion; LPA(16:1(9Z)/0:0); NAD; NADH; PA(16:1(9Z)/16:1(9Z)); PG(16:1(9Z)/16:1(9Z)); PGP(16:1(9Z)/16:1(9Z)); Palmitoleyl-CoA; Phosphate; Pyrophosphate; Water

Reactions and transport:
1. NADH + Dihydroxyacetone phosphate + Hydrogen Ion => NAD + Glycerol 3-phosphate; enzyme: Glycerol-3-phosphate dehydrogenase [NAD(+)], cytoplasmic (GPD1)
2. Palmitoleyl-CoA + Glycerol 3-phosphate => Coenzyme A + LPA(16:1(9Z)/0:0); enzyme: Glycerol-3-phosphate acyltransferase 1, mitochondrial (GPAM)
3. LPA(16:1(9Z)/0:0) + Palmitoleyl-CoA => Coenzyme A + PA(16:1(9Z)/16:1(9Z)); enzyme: 1-acyl-sn-glycerol-3-phosphate acyltransferase epsilon (AGPAT5)
4. Cytidine triphosphate + PA(16:1(9Z)/16:1(9Z)) => CDP-DG(16:1(9Z)/16:1(9Z)) + Pyrophosphate; enzyme: Phosphatidate cytidylyltransferase 2 (CDS2); EC 2.7.7.41
5. CDP-DG(16:1(9Z)/16:1(9Z)) + Glycerol 3-phosphate => Cytidine monophosphate + PGP(16:1(9Z)/16:1(9Z)); enzyme: CDP-diacylglycerol--glycerol-3-phosphate 3-phosphatidyltransferase, mitochondrial (PGS1); EC 2.7.8.5
6. PGP(16:1(9Z)/16:1(9Z)) + Water => PG(16:1(9Z)/16:1(9Z)) + Phosphate; enzyme: Phosphatidylglycerophosphatase and protein-tyrosine phosphatase 1 (PTPMT1)
7. PG(16:1(9Z)/16:1(9Z)) + CDP-DG(20:4(5Z,8Z,11Z,14Z)/16:0) => Cytidine monophosphate + CL(16:1(9Z)/16:1(9Z)/20:4(5Z,8Z,11Z,14Z)/16:0); enzyme: Cardiolipin synthase (CRLS1)

Linked pathways:
Glycolysis via Dihydroxyacetone phosphate

References:
PMID 16678169, PMID 21173190, PMID 22409430, PMID 18238778, PMID 16460752, PMID 24549054, PMID 7772607, PMID 14702039, PMID 17974005